# Metabolic pathways - Xanthomonas euvesicatoria pv. vesicatoria (part 4 of 8)
KEGG pathway xcv01100
Organism: Xanthomonas euvesicatoria pv. vesicatoria (Prokaryotes > Bacteria > other Gammaproteobacteria > Xanthomonas)
The steps and any description are KEGG's general ones. This genome's genes are matched to them by orthology.

UDP-MurNAc biosynthesis, anhMurNAc => UDP-MurNAc (module M00996, complete in this genome):
1) 1,6-Anhydro-N-acetyl-beta-muramate <=> N-Acetylmuramic acid 6-phosphate. ATP + 1,6-Anhydro-N-acetyl-beta-muramate + H2O <=> ADP + N-Acetylmuramic acid 6-phosphate (R12755, EC 2.7.1.170). Catalysed by anhydro-N-acetylmuramic acid kinase: XCV4012.
2) N-Acetylmuramic acid 6-phosphate <=> N-Acetylmuramate. N-Acetylmuramic acid 6-phosphate + H2O <=> N-Acetylmuramate + Orthophosphate (R11785, EC 3.1.3.105). Catalysed by N-acetyl-D-muramate 6-phosphate phosphatase: cbbZ (XCV2573).
3) N-Acetylmuramate <=> N-Acetylmuramic acid alpha-1-phosphate. N-Acetylmuramate + ATP <=> N-Acetylmuramic acid alpha-1-phosphate + ADP (R11024, EC 2.7.1.221). Catalysed by N-acetylmuramate 1-kinase: XCV3099.
4) N-Acetylmuramic acid alpha-1-phosphate <=> UDP-N-acetylmuramate. N-Acetylmuramic acid alpha-1-phosphate + UTP <=> UDP-N-acetylmuramate + Diphosphate (R11025, EC 2.7.7.99). Catalysed by N-acetyl-alpha-D-muramate 1-phosphate uridylyltransferase: XCV3100.

Phenylalanine biosynthesis, chorismate => phenylpyruvate => phenylalanine (module M00024, complete in this genome):
1) Chorismate <=> Prephenate (R01715, EC 5.4.99.5). Catalysed by chorismate mutase: XCV3765; chorismate mutase / prephenate dehydratase: pheA (XCV1690).
2) Prephenate <=> Phenylpyruvate. Prephenate <=> Phenylpyruvate + H2O + CO2 (R01373, EC 4.2.1.51, 4.2.1.91). Catalysed by cyclohexadienyl dehydratase: pheC (XCV0653); chorismate mutase / prephenate dehydratase: pheA.
3) Phenylpyruvate <=> L-Phenylalanine. L-Phenylalanine + 2-Oxoglutarate <=> Phenylpyruvate + L-Glutamate (R00694, EC 2.6.1.57, 2.6.1.9). Catalysed by histidinol-phosphate aminotransferase: hisC, hisC2, hisC3; aromatic-amino-acid transaminase: XCV0101.

Proline biosynthesis, glutamate => proline (module M00015, complete in this genome):
1) L-Glutamate <=> L-Glutamyl 5-phosphate. ATP + L-Glutamate <=> ADP + L-Glutamyl 5-phosphate (R00239, EC 2.7.2.11). Catalysed by glutamate 5-kinase: proB (XCV2542).
2) L-Glutamyl 5-phosphate <=> L-Glutamate 5-semialdehyde. L-Glutamate 5-semialdehyde + Orthophosphate + NADP+ <=> L-Glutamyl 5-phosphate + NADPH + H+ (R03313, EC 1.2.1.41). Catalysed by glutamate-5-semialdehyde dehydrogenase: proA (XCV2541).
3) L-Glutamate 5-semialdehyde <=> (S)-1-Pyrroline-5-carboxylate. L-Glutamate 5-semialdehyde <=> (S)-1-Pyrroline-5-carboxylate + H2O (R03314). Non-enzymatic.
4) (S)-1-Pyrroline-5-carboxylate <=> L-Proline. L-Proline + NADP+ <=> (S)-1-Pyrroline-5-carboxylate + NADPH + H+ (R01251, EC 1.5.1.2). Catalysed by pyrroline-5-carboxylate reductase: proC (XCV3070).

UDP-Glc biosynthesis, Glc => UDP-Glc (module M00549, complete in this genome):
1) alpha-D-Glucose <=> alpha-D-Glucose 6-phosphate. Reaction R01786 (glk1, glk2, glk3), as in step 1 of module M00001.
2) alpha-D-Glucose 6-phosphate <=> D-Glucose 1-phosphate. D-Glucose 1-phosphate <=> alpha-D-Glucose 6-phosphate (R00959, EC 5.4.2.2). Catalysed by phosphomannomutase / phosphoglucomutase: xanA (XCV3703), manB (XCV4025).
3) D-Glucose 1-phosphate <=> UDP-glucose. UTP + D-Glucose 1-phosphate <=> Diphosphate + UDP-glucose (R00289, EC 2.7.7.9). Catalysed by UTP--glucose-1-phosphate uridylyltransferase: galU (XCV2490).

Betaine biosynthesis, choline => betaine (module M00555, complete in this genome):
1) Choline <=> Betaine aldehyde. Choline + Acceptor <=> Betaine aldehyde + Reduced acceptor (R01025, EC 1.1.99.1). Catalysed by choline dehydrogenase: beta (XCV0774).
2) Betaine aldehyde <=> Betaine. Betaine aldehyde + NAD+ + H2O <=> Betaine + NADH + 2 H+ (R02565, EC 1.2.1.8). Catalysed by betaine-aldehyde dehydrogenase: betB (XCV0775). Alternatively: Betaine aldehyde + NADP+ + H2O <=> Betaine + NADPH + 2 H+ (R02566, EC 1.2.1.8). Catalysed by betaine-aldehyde dehydrogenase: betB.

Assimilatory nitrate reduction, nitrate => ammonia (module M00531, complete in this genome):
1) Nitrate <=> Nitrite. Nitrite + Acceptor + H2O <=> Nitrate + Reduced acceptor (R00798, EC 1.7.99.-). Catalysed by assimilatory nitrate reductase catalytic subunit: XCV2095.
2) Nitrite <=> Ammonia. Ammonia + 3 NAD+ + 2 H2O <=> Nitrite + 3 NADH + 3 H+ (R00787, EC 1.7.1.4). Catalysed by nitrite reductase [NAD(P)H] small subunit: nasE (XCV2094); nitrite reductase [NAD(P)H] large subunit: nasB (XCV2093). Alternatively: Ammonia + 3 NADP+ + 2 H2O <=> Nitrite + 3 NADPH + 3 H+ (R00789, EC 1.7.1.4). Catalysed by nitrite reductase [NAD(P)H] small subunit: nasE; nitrite reductase [NAD(P)H] large subunit: nasB.

Phosphatidylethanolamine (PE) biosynthesis, PA => PS => PE (module M00093, complete in this genome):
1) Phosphatidate <=> CDP-diacylglycerol. CTP + Phosphatidate <=> Diphosphate + CDP-diacylglycerol (R01799, EC 2.7.7.41). Catalysed by phosphatidate cytidylyltransferase: XCV0555, cdsA (XCV1473).
2) CDP-diacylglycerol <=> Phosphatidylserine. CDP-diacylglycerol + L-Serine <=> CMP + Phosphatidylserine (R01800, EC 2.7.8.8). Catalysed by CDP-diacylglycerol---serine O-phosphatidyltransferase: pssA (XCV2207), pssA (XCV3690).
3) Phosphatidylserine <=> Phosphatidylethanolamine. Phosphatidylserine <=> Phosphatidylethanolamine + CO2 (R02055, EC 4.1.1.65). Catalysed by phosphatidylserine decarboxylase: psd (XCV2880), XCV3402, XCV3403.

GDP-Man biosynthesis, Fru-6P => GDP-Man (module M01000, complete in this genome):
1) D-Fructose 6-phosphate <=> D-Mannose 6-phosphate. D-Mannose 6-phosphate <=> D-Fructose 6-phosphate (R00772, EC 5.3.1.8). Catalysed by mannose-1-phosphate guanylyltransferase / mannose-6-phosphate isomerase: xanB (XCV3704).
2) D-Mannose 6-phosphate <=> D-Mannose 1-phosphate (R01818, EC 5.4.2.8). Catalysed by phosphomannomutase / phosphoglucomutase: xanA, manB.
3) D-Mannose 1-phosphate <=> GDP-mannose. GTP + D-Mannose 1-phosphate <=> Diphosphate + GDP-mannose (R00885, EC 2.7.7.13). Catalysed by mannose-1-phosphate guanylyltransferase / mannose-6-phosphate isomerase: xanB.

GDP-6-deoxy-Tal biosynthesis, GDP-Man => GDP-6-deoxy-Tal (module M01019, complete in this genome):
1) GDP-mannose <=> GDP-4-dehydro-6-deoxy-D-mannose. GDP-mannose <=> GDP-4-dehydro-6-deoxy-D-mannose + H2O (R00888, EC 4.2.1.47). Catalysed by GDPmannose 4,6-dehydratase: gmd (XCV3718).
2) GDP-4-dehydro-6-deoxy-D-mannose <=> GDP-6-deoxy-D-talose. GDP-6-deoxy-D-talose + NAD+ <=> GDP-4-dehydro-6-deoxy-D-mannose + NADH + H+ (R03396, EC 1.1.1.135). Catalysed by GDP-6-deoxy-D-talose 4-dehydrogenase: rmd (XCV3717). Alternatively: GDP-6-deoxy-D-talose + NADP+ <=> GDP-4-dehydro-6-deoxy-D-mannose + NADPH + H+ (R03398, EC 1.1.1.135). Catalysed by GDP-6-deoxy-D-talose 4-dehydrogenase: rmd.

Glutathione biosynthesis, glutamate => glutathione (module M00118, complete in this genome):
1) L-Glutamate <=> gamma-L-Glutamyl-L-cysteine. ATP + L-Glutamate + L-Cysteine <=> ADP + Orthophosphate + gamma-L-Glutamyl-L-cysteine (R00894, EC 6.3.2.2). Catalysed by glutamate---cysteine ligase: gsh1 (XCV0782).
2) gamma-L-Glutamyl-L-cysteine <=> Glutathione. ATP + gamma-L-Glutamyl-L-cysteine + Glycine <=> ADP + Orthophosphate + Glutathione (R00497, EC 6.3.2.3). Catalysed by glutathione synthase: gshB (XCV3234).

Proline degradation, proline => glutamate (module M00970, complete in this genome):
1) L-Proline <=> (S)-1-Pyrroline-5-carboxylate. L-Proline + Quinone <=> (S)-1-Pyrroline-5-carboxylate + Hydroquinone (R01253, EC 1.5.5.2). Catalysed by RHH-type transcriptional regulator, proline utilization regulon repressor / proline dehydrogenase / delta 1-pyrroline-5-carboxylate dehydrogenase: putA (XCV4008).
2) (S)-1-Pyrroline-5-carboxylate <=> L-Glutamate 5-semialdehyde. L-Glutamate 5-semialdehyde <=> (S)-1-Pyrroline-5-carboxylate + H2O (R03314). Non-enzymatic.
3) L-Glutamate 5-semialdehyde <=> L-Glutamate. L-Glutamate 5-semialdehyde + NADP+ + H2O <=> L-Glutamate + NADPH + H+ (R13148, EC 1.2.1.88). Catalysed by RHH-type transcriptional regulator, proline utilization regulon repressor / proline dehydrogenase / delta 1-pyrroline-5-carboxylate dehydrogenase: putA.

UDP-GlcA/GalA biosynthesis, UDP-Glc => UDP-GlcA => UDP-GalA (module M00999, complete in this genome):
1) UDP-glucose <=> UDP-glucuronate. UDP-glucose + H2O + 2 NAD+ <=> UDP-glucuronate + 2 NADH + 2 H+ (R00286, EC 1.1.1.22). Catalysed by UDPglucose 6-dehydrogenase: ugd1 (XCV1594), ugd2 (XCV3705).
2) UDP-glucuronate <=> UDP-D-galacturonate (R01385, EC 5.1.3.6). Catalysed by UDP-glucuronate 4-epimerase: wbnF (XCV4021).

UDP-Galf biosynthesis, UDP-Glc => UDP-Galf (module M01004, complete in this genome):
1) UDP-glucose <=> UDP-alpha-D-galactose (R00291, EC 5.1.3.2). Catalysed by UDP-glucose 4-epimerase: galE (XCV3859).
2) UDP-alpha-D-galactose <=> UDP-alpha-D-galactofuranose (R00505, EC 5.4.99.9). Catalysed by UDP-galactopyranose mutase: glf (XCV3861).

Reductive pentose phosphate cycle (Calvin cycle) (module M00165, partly present):
1) CO2 + D-Ribulose 1,5-bisphosphate <=> 3-Phospho-D-glycerate. Reaction R00024. No gene is listed for this step.
2) 3-Phospho-D-glycerate <=> 3-Phospho-D-glyceroyl phosphate. Reaction R01512 (pgk), as in step 7 of module M00001.
3) 3-Phospho-D-glyceroyl phosphate <=> D-Glyceraldehyde 3-phosphate. Reaction R01061 (gapA), as in step 6 of module M00001.
4) D-Glyceraldehyde 3-phosphate <=> Glycerone phosphate. Reaction R01015 (tpiA), as in step 5 of module M00001.
5) D-Glyceraldehyde 3-phosphate + Glycerone phosphate <=> D-Fructose 1,6-bisphosphate. Reaction R01068 (fbaB), as in step 4 of module M00001.
6) D-Fructose 1,6-bisphosphate <=> D-Fructose 6-phosphate. D-Fructose 1,6-bisphosphate + H2O <=> D-Fructose 6-phosphate + Orthophosphate (R00762, EC 3.1.3.11). Catalysed by fructose-1,6-bisphosphatase I: cbbFC (XCV0098).
7) D-Fructose 6-phosphate + D-Glyceraldehyde 3-phosphate <=> D-Erythrose 4-phosphate + D-Xylulose 5-phosphate. Reaction R01067 (tktA), as in step 8 of module M00004.
8) D-Erythrose 4-phosphate + Glycerone phosphate <=> Sedoheptulose 1,7-bisphosphate. Sedoheptulose 1,7-bisphosphate <=> Glycerone phosphate + D-Erythrose 4-phosphate (R01829, EC 4.1.2.13). Catalysed by fructose-bisphosphate aldolase, class I: fbaB.
9) From the product of step 7: D-Erythrose 4-phosphate + D-Fructose 6-phosphate <=> Sedoheptulose 7-phosphate + D-Glyceraldehyde 3-phosphate. Reaction R08575 (talB), as in step 7 of module M00004.
10) From the product of step 8: Sedoheptulose 1,7-bisphosphate <=> Sedoheptulose 7-phosphate. Reaction R01845. No gene is listed for this step.
11) Sedoheptulose 7-phosphate + D-Glyceraldehyde 3-phosphate <=> D-Ribose 5-phosphate + D-Xylulose 5-phosphate. Reaction R01641 (tktA), as in step 6 of module M00004.
12) D-Ribose 5-phosphate <=> D-Ribulose 5-phosphate. Reaction R01056 (rpiA, rpiB), as in step 5 of module M00004.
13) From the product of step 11: D-Xylulose 5-phosphate <=> D-Ribulose 5-phosphate. Reaction R01529 (rpe), as in step 4 of module M00004.
14) D-Ribulose 5-phosphate <=> D-Ribulose 1,5-bisphosphate. Reaction R01523. No gene is listed for this step.

KDO2-lipid A biosynthesis, Raetz pathway, LpxL-LpxM type (module M00060, partly present):
1) UDP-N-acetyl-alpha-D-glucosamine <=> UDP-3-O-(3-hydroxytetradecanoyl)-N-acetylglucosamine. (3R)-3-Hydroxytetradecanoyl-[acyl-carrier protein] + UDP-N-acetyl-alpha-D-glucosamine <=> Acyl-carrier protein + UDP-3-O-(3-hydroxytetradecanoyl)-N-acetylglucosamine (R04567, EC 2.3.1.129). Catalysed by UDP-N-acetylglucosamine acyltransferase: lpxA (XCV1466).
2) UDP-3-O-(3-hydroxytetradecanoyl)-N-acetylglucosamine <=> UDP-3-O-(3-hydroxytetradecanoyl)-D-glucosamine. UDP-3-O-(3-hydroxytetradecanoyl)-N-acetylglucosamine + H2O <=> UDP-3-O-(3-hydroxytetradecanoyl)-D-glucosamine + Acetate (R04587, EC 3.5.1.108). Catalysed by UDP-3-O-[3-hydroxymyristoyl] N-acetylglucosamine deacetylase: lpxC (XCV0836).
3) UDP-3-O-(3-hydroxytetradecanoyl)-D-glucosamine <=> UDP-2,3-bis(3-hydroxytetradecanoyl)glucosamine. UDP-3-O-(3-hydroxytetradecanoyl)-D-glucosamine + (3R)-3-Hydroxytetradecanoyl-[acyl-carrier protein] <=> UDP-2,3-bis(3-hydroxytetradecanoyl)glucosamine + Acyl-carrier protein (R04550, EC 2.3.1.191). Catalysed by UDP-3-O-[3-hydroxymyristoyl] glucosamine N-acyltransferase: lpxD (XCV1468).
4) UDP-2,3-bis(3-hydroxytetradecanoyl)glucosamine <=> Lipid X. UDP-2,3-bis(3-hydroxytetradecanoyl)glucosamine + H2O <=> UMP + Lipid X (R04549, EC 3.6.1.54). Catalysed by UDP-2,3-diacylglucosamine hydrolase: XCV1066.
5) UDP-2,3-bis(3-hydroxytetradecanoyl)glucosamine + Lipid X <=> Lipid A disaccharide. UDP-2,3-bis(3-hydroxytetradecanoyl)glucosamine + Lipid X <=> UDP + Lipid A disaccharide (R04606, EC 2.4.1.182). Catalysed by lipid-A-disaccharide synthase: lpxB (XCV1465).
6) Lipid A disaccharide <=> 2,3,2'3'-Tetrakis(3-hydroxytetradecanoyl)-D-glucosaminyl-1,6-beta-D-glucosamine 1,4'-bisphosphate. ATP + Lipid A disaccharide <=> ADP + 2,3,2'3'-Tetrakis(3-hydroxytetradecanoyl)-D-glucosaminyl-1,6-beta-D-glucosamine 1,4'-bisphosphate (R04657, EC 2.7.1.130). Catalysed by tetraacyldisaccharide 4'-kinase: lpxK (XCV2255).
7) 2,3,2'3'-Tetrakis(3-hydroxytetradecanoyl)-D-glucosaminyl-1,6-beta-D-glucosamine 1,4'-bisphosphate <=> 3-Deoxy-D-manno-octulosonyl-lipid IV(A). 2,3,2'3'-Tetrakis(3-hydroxytetradecanoyl)-D-glucosaminyl-1,6-beta-D-glucosamine 1,4'-bisphosphate + CMP-3-deoxy-D-manno-octulosonate <=> 3-Deoxy-D-manno-octulosonyl-lipid IV(A) + CMP (R04658, EC 2.4.99.12). Catalysed by 3-deoxy-D-manno-octulosonic-acid transferase: waaA (XCV3592).
8) 3-Deoxy-D-manno-octulosonyl-lipid IV(A) <=> KDO2-lipid IVA. 3-Deoxy-D-manno-octulosonyl-lipid IV(A) + CMP-3-deoxy-D-manno-octulosonate <=> KDO2-lipid IVA + CMP (R05074, EC 2.4.99.13). Catalysed by 3-deoxy-D-manno-octulosonic-acid transferase: waaA.
9) KDO2-lipid IVA <=> Lauroyl-KDO2-lipid IV(A). Dodecanoyl-[acyl-carrier protein] + KDO2-lipid IVA <=> Lauroyl-KDO2-lipid IV(A) + Acyl-carrier protein (R05146, EC 2.3.1.241). Catalysed by Kdo2-lipid IVA lauroyltransferase/acyltransferase: waaM (XCV3593), htrB (XCV3914).
10) Lauroyl-KDO2-lipid IV(A) <=> KDO2-lipid A. Reaction R05075. No gene is listed for this step.

Reductive citrate cycle (Arnon-Buchanan cycle) (module M00173, partly present):
1) Acetyl-CoA <=> Pyruvate. Reaction R01196 or R10866. No gene is listed for this step.
2) Pyruvate <=> Phosphoenolpyruvate. ATP + Pyruvate + H2O <=> AMP + Phosphoenolpyruvate + Orthophosphate (R00199, EC 2.7.9.2). Catalysed by pyruvate, water dikinase: ppsA (XCV2202).
3) Phosphoenolpyruvate <=> Oxaloacetate. Orthophosphate + Oxaloacetate <=> H2O + Phosphoenolpyruvate + CO2 (R00345, EC 4.1.1.31). Catalysed by phosphoenolpyruvate carboxylase: XCV0858.
4) Oxaloacetate <=> (S)-Malate. Reaction R00342 (mdh), as in step 10 of module M00009.
5) (S)-Malate <=> Fumarate. Reaction R01082 (XCV1517, XCV1585), as in step 9 of module M00009.
6) Fumarate <=> Succinate. Reaction R02164 (sdhA, XCV2245, XCV2241, XCV2242), as in step 8 of module M00009.
7) Succinate <=> Succinyl-CoA. Reaction R00405 (sucD, succ), as in step 7 of module M00009.
8) Succinyl-CoA <=> 2-Oxoglutarate. Reaction R01197. No gene is listed for this step.
9) 2-Oxoglutarate <=> Isocitrate. Reaction R00267 (icd), as in step 3 of module M00009.
10) Isocitrate <=> cis-Aconitate. Reaction R01900 (acnA, acnB), as in step 2 of module M00009.
11) cis-Aconitate <=> Citrate. Reaction R01325 (acnA, acnB), as in step 2 of module M00009.
12) Citrate <=> (3S)-Citryl-CoA. Reaction R01322. No gene is listed for this step.
13) (3S)-Citryl-CoA <=> Oxaloacetate + Acetyl-CoA. Reaction R00354. No gene is listed for this step.

C5 isoprenoid biosynthesis, non-mevalonate pathway (module M00096, partly present):
1) D-Glyceraldehyde 3-phosphate + Pyruvate <=> 1-Deoxy-D-xylulose 5-phosphate. Pyruvate + D-Glyceraldehyde 3-phosphate <=> 1-Deoxy-D-xylulose 5-phosphate + CO2 (R05636, EC 2.2.1.7). Catalysed by 1-deoxy-D-xylulose-5-phosphate synthase: dxs (XCV2764).
2) 1-Deoxy-D-xylulose 5-phosphate <=> 2-C-Methyl-D-erythritol 4-phosphate. 2-C-Methyl-D-erythritol 4-phosphate + NADP+ <=> 1-Deoxy-D-xylulose 5-phosphate + NADPH + H+ (R05688, EC 1.1.1.267). Catalysed by 1-deoxy-D-xylulose-5-phosphate reductoisomerase: dxr (XCV1472).
3) 2-C-Methyl-D-erythritol 4-phosphate <=> 4-(Cytidine 5'-diphospho)-2-C-methyl-D-erythritol. 2-C-Methyl-D-erythritol 4-phosphate + CTP <=> 4-(Cytidine 5'-diphospho)-2-C-methyl-D-erythritol + Diphosphate (R05633, EC 2.7.7.60). Catalysed by 2-C-methyl-D-erythritol 4-phosphate cytidylyltransferase: ispD (XCV1754).
4) 4-(Cytidine 5'-diphospho)-2-C-methyl-D-erythritol <=> 2-Phospho-4-(cytidine 5'-diphospho)-2-C-methyl-D-erythritol. 4-(Cytidine 5'-diphospho)-2-C-methyl-D-erythritol + ATP <=> 2-Phospho-4-(cytidine 5'-diphospho)-2-C-methyl-D-erythritol + ADP (R05634, EC 2.7.1.148). Catalysed by 4-diphosphocytidyl-2-C-methyl-D-erythritol kinase: ispE (XCV0979).
5) 2-Phospho-4-(cytidine 5'-diphospho)-2-C-methyl-D-erythritol <=> 2-C-Methyl-D-erythritol 2,4-cyclodiphosphate. 2-Phospho-4-(cytidine 5'-diphospho)-2-C-methyl-D-erythritol <=> 2-C-Methyl-D-erythritol 2,4-cyclodiphosphate + CMP (R05637, EC 4.6.1.12). Catalysed by 2-C-methyl-D-erythritol 2,4-cyclodiphosphate synthase: ispF (XCV1755).
6) 2-C-Methyl-D-erythritol 2,4-cyclodiphosphate <=> 1-Hydroxy-2-methyl-2-butenyl 4-diphosphate. 2-C-Methyl-D-erythritol 2,4-cyclodiphosphate + 2 Reduced ferredoxin <=> 1-Hydroxy-2-methyl-2-butenyl 4-diphosphate + H2O + 2 Oxidized ferredoxin (R08689, EC 1.17.7.1). Catalysed by (E)-4-hydroxy-3-methylbut-2-enyl-diphosphate synthase: ispG (XCV1829). Alternatively: 1-Hydroxy-2-methyl-2-butenyl 4-diphosphate + H2O + Oxidized flavodoxin <=> 2-C-Methyl-D-erythritol 2,4-cyclodiphosphate + Reduced flavodoxin (R10859, EC 1.17.7.3). Catalysed by (E)-4-hydroxy-3-methylbut-2-enyl-diphosphate synthase: ispG.
7) 1-Hydroxy-2-methyl-2-butenyl 4-diphosphate <=> Isopentenyl diphosphate. 1-Hydroxy-2-methyl-2-butenyl 4-diphosphate + 2 Reduced ferredoxin + 2 H+ <=> Isopentenyl diphosphate + 2 Oxidized ferredoxin + H2O (R05884, EC 1.17.7.4). Catalysed by 4-hydroxy-3-methylbut-2-en-1-yl diphosphate reductase: lytB (XCV1292).
8) Isopentenyl diphosphate <=> Dimethylallyl diphosphate. Reaction R01123. No gene is listed for this step.

Pimeloyl-ACP biosynthesis, BioC-BioH pathway, malonyl-ACP => pimeloyl-ACP (module M00572, partly present):
1) Malonyl-[acyl-carrier protein] <=> Malonyl-[acp] methyl ester. S-Adenosyl-L-methionine + Malonyl-[acyl-carrier protein] <=> S-Adenosyl-L-homocysteine + Malonyl-[acp] methyl ester (R09543, EC 2.1.1.197). Catalysed by malonyl-CoA O-methyltransferase: bioC (XCV0398), XCV1731.
2) Malonyl-[acp] methyl ester <=> 3-Ketoglutaryl-[acp] methyl ester. Malonyl-[acp] methyl ester + Malonyl-[acyl-carrier protein] <=> 3-Ketoglutaryl-[acp] methyl ester + CO2 + Acyl-carrier protein (R10115, EC 2.3.1.179, 2.3.1.41). Catalysed by 3-oxoacyl-[acyl-carrier-protein] synthase I: fabB, fabF; 3-oxoacyl-[acyl-carrier-protein] synthase II: fabF.
3) 3-Ketoglutaryl-[acp] methyl ester <=> 3-Hydroxyglutaryl-[acp] methyl ester. 3-Ketoglutaryl-[acp] methyl ester + NADPH + H+ <=> 3-Hydroxyglutaryl-[acp] methyl ester + NADP+ (R10116, EC 1.1.1.100). Catalysed by 3-oxoacyl-[acyl-carrier protein] reductase: XCV0060, XCV0399, fabG.
4) 3-Hydroxyglutaryl-[acp] methyl ester <=> Enoylglutaryl-[acp] methyl ester. 3-Hydroxyglutaryl-[acp] methyl ester <=> Enoylglutaryl-[acp] methyl ester + H2O (R10117, EC 4.2.1.59). Catalysed by 3-hydroxyacyl-[acyl-carrier-protein] dehydratase: fabZ.
5) Enoylglutaryl-[acp] methyl ester <=> Glutaryl-[acp] methyl ester. Reaction R10118. No gene is listed for this step.
6) Glutaryl-[acp] methyl ester <=> 3-Ketopimeloyl-[acp] methyl ester. Glutaryl-[acp] methyl ester + Malonyl-[acyl-carrier protein] <=> 3-Ketopimeloyl-[acp] methyl ester + CO2 + Acyl-carrier protein (R10119, EC 2.3.1.179, 2.3.1.41). Catalysed by 3-oxoacyl-[acyl-carrier-protein] synthase I: fabB, fabF; 3-oxoacyl-[acyl-carrier-protein] synthase II: fabF.
7) 3-Ketopimeloyl-[acp] methyl ester <=> 3-Hydroxypimeloyl-[acp] methyl ester. 3-Ketopimeloyl-[acp] methyl ester + NADPH + H+ <=> 3-Hydroxypimeloyl-[acp] methyl ester + NADP+ (R10120, EC 1.1.1.100). Catalysed by 3-oxoacyl-[acyl-carrier protein] reductase: XCV0060, XCV0399, fabG.
8) 3-Hydroxypimeloyl-[acp] methyl ester <=> Enoylpimeloyl-[acp] methyl ester. 3-Hydroxypimeloyl-[acp] methyl ester <=> Enoylpimeloyl-[acp] methyl ester + H2O (R10121, EC 4.2.1.59). Catalysed by 3-hydroxyacyl-[acyl-carrier-protein] dehydratase: fabZ.
9) Enoylpimeloyl-[acp] methyl ester <=> Pimeloyl-[acyl-carrier protein] methyl ester. Reaction R10122. No gene is listed for this step.
10) Pimeloyl-[acyl-carrier protein] methyl ester <=> Pimeloyl-[acyl-carrier protein]. Pimeloyl-[acyl-carrier protein] methyl ester + H2O <=> Pimeloyl-[acyl-carrier protein] + Methanol (R09725, EC 3.1.1.85). Catalysed by pimeloyl-[acyl-carrier protein] methyl ester esterase: bioH (XCV0400).

Ubiquinone biosynthesis, prokaryotes, chorismate (+ polyprenyl-PP) => ubiquinol (module M00117, partly present):
1) Chorismate <=> 4-Hydroxybenzoate. 4-Hydroxybenzoate + Pyruvate <=> Chorismate (R01302, EC 4.1.3.40). Catalysed by chorismate lyase / 3-hydroxybenzoate synthase: XCV4191.
2) 4-Hydroxybenzoate + all-trans-Polyprenyl diphosphate <=> 4-Hydroxy-3-polyprenylbenzoate. all-trans-Polyprenyl diphosphate + 4-Hydroxybenzoate <=> 4-Hydroxy-3-polyprenylbenzoate + Diphosphate (R05000, EC 2.5.1.39). Catalysed by 4-hydroxybenzoate polyprenyltransferase: ubiA (XCV0405).
3) 4-Hydroxy-3-polyprenylbenzoate <=> 2-Polyprenylphenol. Reaction R04985. No gene is listed for this step.
4) 2-Polyprenylphenol <=> 2-Polyprenyl-6-hydroxyphenol. Reaction R08768. No gene is listed for this step.
5) 2-Polyprenyl-6-hydroxyphenol <=> 2-Polyprenyl-6-methoxyphenol. 2-Polyprenyl-6-hydroxyphenol + S-Adenosyl-L-methionine <=> 2-Polyprenyl-6-methoxyphenol + S-Adenosyl-L-homocysteine (R08769, EC 2.1.1.222). Catalysed by 2-polyprenyl-6-hydroxyphenyl methylase / 3-demethylubiquinone-9 3-methyltransferase: ubiG (XCV2574).
6) 2-Polyprenyl-6-methoxyphenol <=> 2-Methoxy-6-all-trans-polyprenyl-1,4-benzoquinol. 2-Polyprenyl-6-methoxyphenol + Oxygen <=> 2-Methoxy-6-all-trans-polyprenyl-1,4-benzoquinol + H2O (R12658, EC 1.14.13.-). Catalysed by 2-octaprenyl-6-methoxyphenol hydroxylase: ubiH (XCV0907).
7) 2-Methoxy-6-all-trans-polyprenyl-1,4-benzoquinol <=> 5-Methoxy-2-methyl-3-(all-trans-polyprenyl)benzene-1,4-diol. S-Adenosyl-L-methionine + 2-Methoxy-6-all-trans-polyprenyl-1,4-benzoquinol <=> S-Adenosyl-L-homocysteine + 5-Methoxy-2-methyl-3-(all-trans-polyprenyl)benzene-1,4-diol (R09737, EC 2.1.1.201). Catalysed by demethylmenaquinone methyltransferase / 2-methoxy-6-polyprenyl-1,4-benzoquinol methylase: ubiE (XCV0698).
8) 5-Methoxy-2-methyl-3-(all-trans-polyprenyl)benzene-1,4-diol <=> 3-Demethylubiquinol. 5-Methoxy-2-methyl-3-(all-trans-polyprenyl)benzene-1,4-diol + Reduced acceptor + Oxygen <=> 3-Demethylubiquinol + Acceptor + H2O (R12067, EC 1.14.99.60). Catalysed by 3-demethoxyubiquinol 3-hydroxylase: ubif (XCV0908); 3-demethoxyubiquinol 3-hydroxylase: XCV0522.
9) 3-Demethylubiquinol <=> Ubiquinol. S-Adenosyl-L-methionine + 3-Demethylubiquinol <=> S-Adenosyl-L-homocysteine + Ubiquinol (R12657, EC 2.1.1.64). Catalysed by 2-polyprenyl-6-hydroxyphenyl methylase / 3-demethylubiquinone-9 3-methyltransferase: ubiG.

NAD biosynthesis, tryptophan => quinolinate => NAD (module M00912, partly present):
1) L-Tryptophan <=> L-Formylkynurenine. L-Tryptophan + Oxygen <=> L-Formylkynurenine (R00678, EC 1.13.11.11). Catalysed by tryptophan 2,3-dioxygenase: XCV0478.
2) L-Formylkynurenine <=> L-Kynurenine. Reaction R01959. No gene is listed for this step.
3) L-Kynurenine <=> 3-Hydroxy-L-kynurenine. L-Kynurenine + Oxygen + NADPH + H+ <=> 3-Hydroxy-L-kynurenine + NADP+ + H2O (R01960, EC 1.14.13.9). Catalysed by kynurenine 3-monooxygenase: XCV1641.
4) 3-Hydroxy-L-kynurenine <=> 3-Hydroxyanthranilate. 3-Hydroxy-L-kynurenine + H2O <=> 3-Hydroxyanthranilate + L-Alanine (R02668, EC 3.7.1.3). Catalysed by kynureninase: XCV1642.
5) 3-Hydroxyanthranilate <=> 2-Amino-3-carboxymuconate semialdehyde. 3-Hydroxyanthranilate + Oxygen <=> 2-Amino-3-carboxymuconate semialdehyde (R02665, EC 1.13.11.6). Catalysed by 3-hydroxyanthranilate 3,4-dioxygenase: XCV1645.
6) 2-Amino-3-carboxymuconate semialdehyde <=> Quinolinate. Quinolinate + H2O <=> 2-Amino-3-carboxymuconate semialdehyde (R04293). Non-enzymatic.
7) Quinolinate <=> Nicotinate D-ribonucleotide. Nicotinate D-ribonucleotide + Diphosphate + CO2 <=> Quinolinate + 5-Phospho-alpha-D-ribose 1-diphosphate (R03348, EC 2.4.2.19). Catalysed by nicotinate-nucleotide pyrophosphorylase (carboxylating): nadC (XCV2831).
8) Nicotinate D-ribonucleotide <=> Deamino-NAD+. ATP + Nicotinate D-ribonucleotide <=> Diphosphate + Deamino-NAD+ (R03005, EC 2.7.7.1, 2.7.7.18). Catalysed by nicotinate-nucleotide adenylyltransferase: nadD (XCV2934); bifunctional NMN adenylyltransferase/nudix hydrolase: XCV0734.
9) Deamino-NAD+ <=> NAD+. ATP + Deamino-NAD+ + L-Glutamine + H2O <=> AMP + Diphosphate + NAD+ + L-Glutamate (R00257, EC 6.3.5.1). Catalysed by NAD+ synthase (glutamine-hydrolysing): nadE (XCV3345).

De novo pyrimidine biosynthesis, glutamine (+ PRPP) => UMP (module M00051, partly present):
1) L-Glutamine <=> Carbamoyl phosphate. 2 ATP + L-Glutamine + HCO3- + H2O <=> 2 ADP + Orthophosphate + L-Glutamate + Carbamoyl phosphate (R00575, EC 6.3.5.5). Catalysed by carbamoyl-phosphate synthase large subunit: carB (XCV1909); carbamoyl-phosphate synthase small subunit: carA (XCV1907).
2) Carbamoyl phosphate <=> N-Carbamoyl-L-aspartate. Carbamoyl phosphate + L-Aspartate <=> Orthophosphate + N-Carbamoyl-L-aspartate (R01397, EC 2.1.3.2). Catalysed by aspartate carbamoyltransferase catalytic subunit: pyrB (XCV3061).
3) N-Carbamoyl-L-aspartate <=> (S)-Dihydroorotate. (S)-Dihydroorotate + H2O <=> N-Carbamoyl-L-aspartate (R01993, EC 3.5.2.3). Catalysed by dihydroorotase: pyrC (XCV2559).
4) (S)-Dihydroorotate <=> Orotate. (S)-Dihydroorotate + Quinone <=> Orotate + Hydroquinone (R01868, EC 1.3.5.2). Catalysed by dihydroorotate dehydrogenase: pyrD (XCV1835).
5) Orotate + 5-Phospho-alpha-D-ribose 1-diphosphate <=> Orotidine 5'-phosphate. Orotidine 5'-phosphate + Diphosphate <=> Orotate + 5-Phospho-alpha-D-ribose 1-diphosphate (R01870, EC 2.4.2.10). Catalysed by orotate phosphoribosyltransferase: pyrE (XCV4016).
6) Orotidine 5'-phosphate <=> UMP. Orotidine 5'-phosphate <=> UMP + CO2 (R00965, EC 4.1.1.23). Catalysed by orotidine-5'-phosphate decarboxylase: pyrF (XCV4378).

Thiamine biosynthesis, prokaryotes, AIR (+ DXP/tyrosine) => TMP/TPP (module M00127, partly present):
1) Sulfur-carrier protein <=> Adenylyl-[sulfur-carrier protein]. Reaction R07459. No gene is listed for this step.
2) Adenylyl-[sulfur-carrier protein] <=> Thiocarboxy-[sulfur-carrier protein]. Reaction R07461. No gene is listed for this step.
3) New starting compound: L-Tyrosine <=> Iminoglycine. Reaction R10246. No gene is listed for this step.
4) 1-Deoxy-D-xylulose 5-phosphate + Iminoglycine + Thiocarboxy-[sulfur-carrier protein] <=> 2-[(2R,5Z)-2-Carboxy-4-methylthiazol-5(2H)-ylidene]ethyl phosphate. 1-Deoxy-D-xylulose 5-phosphate + Iminoglycine + Thiocarboxy-[sulfur-carrier protein] <=> 2-[(2R,5Z)-2-Carboxy-4-methylthiazol-5(2H)-ylidene]ethyl phosphate + Sulfur-carrier protein + 2 H2O (R10247, EC 2.8.1.10). Catalysed by thiazole synthase: thiG (XCV3417).
5) 2-[(2R,5Z)-2-Carboxy-4-methylthiazol-5(2H)-ylidene]ethyl phosphate <=> 2-(2-Carboxy-4-methylthiazol-5-yl)ethyl phosphate. Reaction R09977. No gene is listed for this step.
6) New starting compound: Aminoimidazole ribotide <=> 4-Amino-2-methyl-5-(phosphooxymethyl)pyrimidine. Aminoimidazole ribotide + S-Adenosyl-L-methionine <=> 4-Amino-2-methyl-5-(phosphooxymethyl)pyrimidine + 5'-Deoxyadenosine + L-Methionine + Formate + CO (R03472, EC 4.1.99.17). Catalysed by phosphomethylpyrimidine synthase: thiC (XCV3575).
7) 4-Amino-2-methyl-5-(phosphooxymethyl)pyrimidine <=> 4-Amino-5-hydroxymethyl-2-methylpyrimidine diphosphate. ATP + 4-Amino-2-methyl-5-(phosphooxymethyl)pyrimidine <=> ADP + 4-Amino-5-hydroxymethyl-2-methylpyrimidine diphosphate (R04509, EC 2.7.4.7). Catalysed by hydroxymethylpyrimidine/phosphomethylpyrimidine kinase: thiD (XCV1784).
8) 4-Amino-5-hydroxymethyl-2-methylpyrimidine diphosphate + 2-(2-Carboxy-4-methylthiazol-5-yl)ethyl phosphate <=> Thiamin monophosphate. 4-Amino-5-hydroxymethyl-2-methylpyrimidine diphosphate + 2-(2-Carboxy-4-methylthiazol-5-yl)ethyl phosphate <=> Thiamin monophosphate + Diphosphate + CO2 (R10712, EC 2.5.1.3). Catalysed by thiamine-phosphate pyrophosphorylase: thiE (XCV3532).
9) Thiamin monophosphate <=> Thiamin diphosphate. ATP + Thiamin monophosphate <=> ADP + Thiamin diphosphate (R00617, EC 2.7.4.16). Catalysed by thiamine-monophosphate kinase: thiL (XCV0804).

Pyridoxal phosphate biosynthesis, erythrose-4P => pyridoxal-P (module M00124, partly present):
1) D-Erythrose 4-phosphate <=> 4-Phospho-D-erythronate. Reaction R01825. No gene is listed for this step.
2) 4-Phospho-D-erythronate <=> 2-Oxo-3-hydroxy-4-phosphobutanoate. Reaction R04210. No gene is listed for this step.
3) 2-Oxo-3-hydroxy-4-phosphobutanoate <=> O-Phospho-4-hydroxy-L-threonine. O-Phospho-4-hydroxy-L-threonine + 2-Oxoglutarate <=> 2-Oxo-3-hydroxy-4-phosphobutanoate + L-Glutamate (R05085, EC 2.6.1.52). Catalysed by phosphoserine aminotransferase: serC (XCV1689).
4) O-Phospho-4-hydroxy-L-threonine <=> 2-Amino-3-oxo-4-phosphonooxybutyrate. O-Phospho-4-hydroxy-L-threonine + NAD+ <=> 2-Amino-3-oxo-4-phosphonooxybutyrate + NADH + H+ (R05681, EC 1.1.1.262). Catalysed by 4-hydroxythreonine-4-phosphate dehydrogenase: pdxA (XCV0901).
5) 2-Amino-3-oxo-4-phosphonooxybutyrate <=> 3-Amino-2-oxopropyl phosphate. 2-Amino-3-oxo-4-phosphonooxybutyrate <=> 3-Amino-2-oxopropyl phosphate + CO2 (R07406, EC 1.1.1.262). Catalysed by 4-hydroxythreonine-4-phosphate dehydrogenase: pdxA.
6) 3-Amino-2-oxopropyl phosphate <=> Pyridoxine phosphate. 3-Amino-2-oxopropyl phosphate + 1-Deoxy-D-xylulose 5-phosphate <=> Pyridoxine phosphate + Orthophosphate + 2 H2O (R05838, EC 2.6.99.2). Catalysed by pyridoxine 5-phosphate synthase: pdxJ (XCV0013).
7) Pyridoxine phosphate <=> Pyridoxal phosphate. Pyridoxine phosphate + Oxygen <=> Hydrogen peroxide + Pyridoxal phosphate (R00278, EC 1.4.3.5). Catalysed by pyridoxamine 5'-phosphate oxidase: pdxH (XCV3159).

Purine degradation, xanthine => urea (module M00546, partly present):
1) Xanthine <=> Urate. Reaction R02103 (XCV1214, XCV3044, XCV1215, XCV3045, XCV1216, XCV3046), as in step 7 of module M00958.
2) Urate <=> 5-Hydroxyisourate. Urate + NADH + H+ + Oxygen <=> 5-Hydroxyisourate + NAD+ + H2O (R09514, EC 1.14.13.113). Catalysed by FAD-dependent urate hydroxylase: XCV0304.
3) 5-Hydroxyisourate <=> 5-Hydroxy-2-oxo-4-ureido-2,5-dihydro-1H-imidazole-5-carboxylate. 5-Hydroxyisourate + H2O <=> 5-Hydroxy-2-oxo-4-ureido-2,5-dihydro-1H-imidazole-5-carboxylate (R06601, EC 3.5.2.17). Catalysed by 5-hydroxyisourate hydrolase: XCV0303.
4) 5-Hydroxy-2-oxo-4-ureido-2,5-dihydro-1H-imidazole-5-carboxylate <=> (S)-Allantoin. 5-Hydroxy-2-oxo-4-ureido-2,5-dihydro-1H-imidazole-5-carboxylate <=> (S)-Allantoin + CO2 (R06604, EC 4.1.1.97). Catalysed by 2-oxo-4-hydroxy-4-carboxy-5-ureidoimidazoline decarboxylase: XCV0305.
